AGORA2 Klebsiella pneumoniae subsp pneumoniae KPNIH21: Reactions with no subsystem
Organism: Klebsiella pneumoniae subsp pneumoniae KPNIH21
1 reaction.

reaction | equation | compartment | EC | gene rule | PMID
bio1 | 0.0030965 10-Formyltetrahydrofolate + 0.0030965 2-Demethylmenaquinone 8 + 0.0030965 5-Methyltetrahydrofolate + 0.0030965 acyl carrier protein + 0.025011 Peptidoglycan polymer (n subunits) + 0.0030965 Adenosylcobalamin + 0.42793 L-alanine + 0.0030965 S-Adenosyl-L-methionine + 0.2467 L-arginine + 0.20083 L-asparagine + 0.20083 L-aspartate + 40.1102 ATP + 0.0030965 calcium(2+) + 0.0030965 Chloride + 0.010648 cardiolipin (tetraoctadecanoyl, n-C18:0) + 0.010648 cardiolipin (14-methyl-hexadecanoyl, anteiso-C17) + 0.010648 cardiolipin (15-methyl-hexadecanoyl, iso-C17) + 0.0030965 CoA + 0.0030965 Co2+ + 0.025011 core oligosaccharide lipid A + 0.084104 CTP + 0.0030965 Cu2+ + 0.076147 L-cysteine + 0.013713 dATP + 0.018326 dCTP + 0.018326 dGTP + DNA replication + 0.02504 dTDP-L-rhamnose + 0.013713 dTTP + 0.0030965 FAD + 0.0030965 Fe2+ + 0.0030965 Fe3+ + 0.21909 L-glutamine + 0.21909 L-glutamate + 0.50987 Glycine + 0.0030965 Reduced glutathione + 0.13541 GTP + 35.5403 H2O + 0.079264 L-histidine + 0.2418 L-isoleucine + 0.0030965 potassium + 0.02504 KDO(2)-lipid IV(A) with laurate + 0.37539 L-leucine + 0.28544 L-lysine + 0.1278 L-methionine + 0.0030965 magnesium + 0.0030965 Mn2+ + 0.0030965 Menaquinone 8 + 0.0030965 NAD+ + 0.0030965 NADP+ + 0.010648 phosphatidylethanolamine (dioctadecanoyl, n-C18:0) + 0.010648 Phosphatidylethanolamine (14-methyl-hexadecanoyl, anteiso-C17) + 0.010648 Phosphatidylethanolamine (15-methyl-hexadecanoyl, iso-C17) + 0.010648 Phosphatidylglycerol (dioctadecanoyl, n-C18:0) + 0.010648 Phosphatidylglycerol (14-methyl-hexadecanoyl, anteiso-C17) + 0.010648 Phosphatidylglycerol (15-methyl-hexadecanoyl, iso-C17) + 0.15452 L-phenylalanine + 0.0030965 Protoheme + 0.18435 L-proline + Protein biosynthesis + 0.0030965 Putrescine + 0.0030965 Pyridoxal 5-phosphate + 0.0030965 Ubiquinone-8 + 0.0030965 Riboflavin + RNA transcription + 0.17946 L-serine + 0.0030965 Siroheme + 0.0030965 sulfate + 0.0030965 Spermidine + 0.0030965 5,6,7,8-Tetrahydrofolate + 0.0030965 Thiamine diphosphate + 0.21107 L-threonine + 0.047202 L-tryptophan + 0.12068 L-tyrosine + 0.025011 Undecaprenyl diphosphate + 0.090832 UTP + 0.35223 L-valine + 0.0030965 Zinc => 0.025011 Peptidoglycan polymer (n-1 subunits) + 40 ADP + 0.0030965 apoprotein + Produced biomass + 0.0030965 Cobinamide + 0.0030965 5,6-Dimethylbenzimidazole + 40 H+ + 39.9969 phosphate + 0.4846 Diphosphate | cytoplasm | - | - | -